Results_151012_ethanol_0.25_iMM904_NADcorrected_1127_FTHFLm_g_m_n_c (tlawrence3/Tasmanian-Devil): Methylglyoxal Metabolism
Organism: Saccharomyces cerevisiae S288C
4 reactions and 4 genes.
The model file names no subsystems; reactions are grouped by the subsystem or pathway that their identifiers have in BiGG, VMH, KEGG or MetaCyc, so a group may be only a fragment of its pathway.

1. Methylglyoxal synthase, EC 4.2.3.3
   Dihydroxyacetone_phosphate → Methylglyoxal  (cytosol)

2. L-Lactaldehyde:NADP+ 1-oxidoreductase, EC 1.1.1.283, 1.2.1.49
   Methylglyoxal → L_Lactaldehyde  (cytosol)
   Genes: GRE2 or GRE3

3. Lactoylglutathione lyase, EC 4.4.1.5
   Reduced_glutathione + Methylglyoxal → R S Lactoylglutathione  (cytosol)
   Genes: GLO1

4. Hydroxyacylglutathione hydrolase, EC 3.1.2.6
   R S Lactoylglutathione → Reduced_glutathione + D_Lactate  (cytosol)
   Genes: GLO2